AGORA2 Escherichia coli MS 115 1: Phenylpropanoid biosynthesis
Organism: Escherichia coli MS 115 1
4 reactions and 2 genes.

- Coniferaldehyde + H2O + NADP+ ⇌ Ferulate + 2 H+ + NADPH in the cytosol. Coniferyl aldehyde:NADP oxidoreductase, encoded by WP_001295619.1 or HMPREF9540_RS04585.
- Coniferaldehyde + H2O + NAD+ ⇌ Ferulate + 2 H+ + NADH in the cytosol. Coniferyl aldehyde:NAD oxidoreductase, encoded by WP_001295619.1 or HMPREF9540_RS04585.
- H2O + NADP+ + Sinapaldehyde ⇌ 2 H+ + NADPH + Sinapate in the cytosol. sinapoyl aldehyde:NADP oxidoreductase, encoded by WP_001295619.1 or HMPREF9540_RS04585.
- H2O + NAD+ + Sinapaldehyde ⇌ 2 H+ + NADH + Sinapate in the cytosol. sinapoyl aldehyde:NAD oxidoreductase, encoded by HMPREF9540_RS04585 or WP_001295619.1.